# Cardiolipin Biosynthesis CL(i-12:0/18:2(9Z,11Z)/i-21:0/a-15:0)[rac] (SMP0407344)

Organism: Mus musculus
Category: Metabolite Pathway / Metabolic

## Description
Cardiolipin (CL) is an important component of the inner mitochondrial membrane where it constitutes about 20% of the total lipid composition. It is essential for the optimal function of numerous enzymes that are involved in mitochondrial energy metabolism (Wikipedia). Cardiolipin biosynthesis occurs mainly in the mitochondria, but there also exists an alternative synthesis route for CDP-diacylglycerol that takes place in the endoplasmic reticulum. This second route may supplement this pathway. All membrane-localized enzymes are coloured dark green in the image. First, dihydroxyacetone phosphate (or glycerone phosphate) from glycolysis is used by the cytosolic enzyme glycerol-3-phosphate dehydrogenase [NAD(+)] to synthesize sn-glycerol 3-phosphate. Second, the mitochondrial outer membrane enzyme glycerol-3-phosphate acyltransferase esterifies an acyl-group to the sn-1 position of sn-glycerol 3-phosphate to form 1-acyl-sn-glycerol 3-phosphate (lysophosphatidic acid or LPA). Third, the enzyme 1-acyl-sn-glycerol-3-phosphate acyltransferase converts LPA into phosphatidic acid (PA or 1,2-diacyl-sn-glycerol 3-phosphate) by esterifying an acyl-group to the sn-2 position of the glycerol backbone. PA is then transferred to the inner mitochondrial membrane to continue cardiolipin synthesis. Fourth, magnesium-dependent phosphatidate cytidylyltransferase catalyzes the conversion of PA into CDP-diacylglycerol. Fifth, CDP-diacylglycerol--glycerol-3-phosphate 3-phosphatidyltransferase synthesizes phosphatidylglycerophosphate (PGP). Sixth, phosphatidylglycerophosphatase and protein-tyrosine phosphatase dephosphorylates PGP to form phosphatidylglycerol (PG). Last, cardiolipin synthase catalyzes the synthesis of cardiolipin by transferring a phosphatidyl group from a second CDP-diacylglycerol to PG. It requires a divalent metal cation cofactor.

## References
PMID 3027100, PMID 3755721, PMID 3015943, PMID 1721057, PMID 16682971, PMID 16141072